Glyoxylate and dicarboxylate metabolism in Cutibacterium avidum
Subsystem of 33010.11 (emmamglass/PATHGENN), a genome-scale metabolic model of Cutibacterium avidum. It holds 10 reactions and 23 genes.
The model file names no subsystems; reactions are grouped by the subsystem or pathway that their identifiers have in BiGG, VMH, KEGG or MetaCyc, so a group may be only a fragment of its pathway.
Gene identifiers with a prefix, such as pra:PALO_00420, appear to be sequence matches in KEGG and can belong to other species.

1. 2-Keto-4-Hydroxyglutaric Aldolase, EC 4.1.3.16, 4.1.3.42
   4-Hydroxy-2-oxoglutarate ⇌ Glyoxalate + Pyruvate  (cytosol)
   Genes: pra:PALO_00420 or pad:TIIST44_06570

2. Glycolate dehydrogenase (NAD), EC 1.1.1.26, 1.1.1.29, 1.1.99.14
   NAD + Glycolate ⇌ NADH + Glyoxalate + H+  (cytosol)
   Genes: pra:PALO_11045

3. CAT, EC 1.11.1.21, 1.11.1.6
   2 H2O2 → 2 H2O + O2  (cytosol)
   Genes: pra:PALO_10120

4. (2S)-ethylmalonyl-CoA epimerase, EC 5.1.99.1
   Ethylmalonyl-CoA ⇌ (2R)-ethylmalonyl-CoA  (cytosol)
   Genes: pra:PALO_05425

5. (3R)-3-Hydroxybutanoyl-CoA hydro-lyase, EC 4.2.1.55
   (R)-3-Hydroxybutanoyl-CoA ⇌ H2O + Crotonyl-CoA  (cytosol)
   Genes: gom:D7316_03230

6. Phosphoglycolate Phosphatase, Glyoxysomal, EC 3.1.3.18
   2-Phosphoglycolate + H2O → Phosphate + Glycolate  (cytosol)
   Genes: cgy:CGLY_10085 or aji:C0Z10_09325

7. (S)-2-Hydroxy-Acid Oxidase, EC 1.1.3.15
   Glycolate + O2 → H2O2 + Glyoxalate  (cytosol)
   Genes: dsa:Desal_2571 or pak:HMPREF0675_3844

8. Formyltetrahydrofolate Hydrolase, EC 3.5.1.10
   H2O + 10-Formyltetrahydrofolate ⇌ Formate + H+ + Tetrahydrofolate  (cytosol)
   Genes: pra:PALO_02265

9. Nad+ Oxidoreductase, EC 1.17.1.9, 1.2.1.2
   Formate + NAD → NADH + CO2  (cytosol)
   Genes: pfla:Pflav_032410 or jaj:EKL02_10225 or ttr:Tter_1538 or dsf:UWK_01281

10. Aminomethyltransferase, EC 1.4.4.2, 1.8.1.4, 2.1.2.10
   Glycine + NAD + Tetrahydrofolate ⇌ 5-10-Methylenetetrahydrofolate + NADH + CO2 + NH3  (cytosol)
   Genes: pra:PALO_07105 or pra:PALO_07100 or pra:PALO_07110 or pra:PALO_04850 or dru:Desru_3401 or mac:MA_1652 or naj:B1756_10535 or pra:PALO_05580

Genes: pfla:Pflav_032410, jaj:EKL02_10225, ttr:Tter_1538, dsf:UWK_01281, pra:PALO_07105, pra:PALO_07100, pra:PALO_07110, pra:PALO_04850, dru:Desru_3401, mac:MA_1652, naj:B1756_10535, pra:PALO_05580, pra:PALO_00420, pad:TIIST44_06570, pra:PALO_10120, dsa:Desal_2571, pak:HMPREF0675_3844, pra:PALO_05425, gom:D7316_03230, pra:PALO_11045, cgy:CGLY_10085, aji:C0Z10_09325, pra:PALO_02265